Path2Models BMID000000141067: Caprolactam degradation
Organism: Actinoplanes missouriensis (strain ATCC 14538 / DSM 43046 / CBS 188.64 / JCM 3121 / NCIMB 12654 / NBRC 102363 / 431)
4 reactions and 9 genes.
The model assigns no subsystems; reactions are grouped by the KEGG pathway of their KEGG reaction, so a group may be only a fragment of its pathway. Arrows are two-way because the pipeline did not curate directions.

1. (3S)-3-hydroxyacyl-CoA hydro-lyase, EC 4.2.1.17
   H2O + 2,3-didehydroadipoyl-CoA <-> 3-hydroxyadipyl-CoA  (intracellular)
   Genes: AMIS_19260 or AMIS_19440 or AMIS_21700 or AMIS_39540 or AMIS_43190 or AMIS_60620

2. (S)-3-hydroxyacyl-CoA:NAD+ oxidoreductase, EC 1.1.1.157, 1.1.1.35
   H(+) + NADH(2-) + 3-oxoadipyl-CoA(5-) <-> 3-hydroxyadipyl-CoA + NAD(+)  (intracellular)
   Genes: AMIS_71840 or AMIS_60620

3. cyclohexanol:NAD+ oxidoreductase, EC 1.1.1.1, 1.1.1.163, 1.1.1.243, 1.1.1.245, 1.1.1.90
   H(+) + NADH(2-) + cyclohexanone <-> cyclohexanol + NAD(+)  (intracellular)
   Genes: AMIS_23030

4. 6-oxohexanoate:NADP oxidoreductase, EC 1.2.1.4, 1.2.1.63
   H2O + NADP(+) + 6-oxohexanoate <-> 2 H(+) + adipate(2-) + NADPH  (intracellular)
   Genes: AMIS_59920